Skeletal Muscle ['T3(81400)'] (ACabbia/tissueModels-distance): Lysine metabolism
Organism: an organism or community that the file does not name
6 reactions and 6 genes.
The model file names no subsystems; reactions are grouped by the subsystem or pathway that their identifiers have in BiGG, VMH, KEGG or MetaCyc, so a group may be only a fragment of its pathway.

- 2-oxoadipate(2-) + coenzyme A(4-) + NAD(1-) -> CO2 + glutaryl-CoA(5-) + NADH(2-) in the mitochondrion. 2-Oxoadipate:lipoamde 2-oxidoreductase(decarboxylating and acceptor-succinylating) (mitochondria) (EC 1.2.1.52, 1.2.4.2, 1.8.1.4), encoded by HGNC:21350 and HGNC:2898 and HGNC:2911 and HGNC:8124.
- H2O + NAD(1-) + L-saccharopinate(1-) <-> L-allysine + L-glutamate(1-) + H+ + NADH(2-) in the mitochondrion. N6-(L-1,3-Dicarboxypropyl)-L-lysine:NAD+ oxidoreductase; N6-(L-1,3-Dicarboxypropyl)-L-lysine:NAD+ oxidoreductase (L-glutamate-forming) Lysine degradation EC:1.5.1.9, encoded by HGNC:17366.
- L-allysine + H2O + NAD(1-) -> L-2-aminoadipate(1-) + 2 H+ + NADH(2-) in the mitochondrion. L-aminoadipate-semialdehyde dehydrogenase (NADH), mitochondrial (EC 1.2.1.31), no gene assigned.
- L-2-aminoadipate(1-) + 2-oxoglutarate(2-) <-> 2-oxoadipate(2-) + L-glutamate(1-) in the mitochondrion. L-2-Aminoadipate:2-oxoglutarate aminotransferase Lysine biosynthesis / Lysine degradation EC:2.6.1.39, encoded by HGNC:17929.
- 2-oxoglutarate(2-) + H+ + L-lysinium(1+) + NADPH(4-) -> H2O + NADP(3-) + L-saccharopinate(1-) in the mitochondrion. saccharopine dehydrogenase (NADP, L-lysine forming), mitochondrial (EC 1.5.1.8), encoded by HGNC:17366.
- H2O + NADP(3-) + L-saccharopinate(1-) -> L-allysine + L-glutamate(1-) + H+ + NADPH(4-) in the mitochondrion. saccharopine dehydrogenase (NAD, L-glutamate forming), mitochondrial (EC 1.5.1.10, 1.5.1.9), encoded by HGNC:17366.

Genes: HGNC:21350, HGNC:2898, HGNC:2911, HGNC:8124, HGNC:17366, HGNC:17929